Pathway: Metabolic pathways - Halobacillus naozhouensis (part 6 of 8)
KEGG pathway hnz01100
Organism: Halobacillus naozhouensis (Prokaryotes > Bacteria > Bacilli > Halobacillus)
The steps and any description are KEGG's general ones. This genome's genes are matched to them by orthology.

[Further reactions]
Glycine <=> L-2-Amino-3-oxobutanoic acid. Acetyl-CoA + Glycine <=> CoA + L-2-Amino-3-oxobutanoic acid (R00371, EC 2.3.1.29). Catalysed by glycine C-acetyltransferase: P9989_10785.
L-Threonine <=> L-2-Amino-3-oxobutanoic acid. L-Threonine + NAD+ <=> L-2-Amino-3-oxobutanoic acid + NADH + H+ (R01465, EC 1.1.1.103). Catalysed by threonine 3-dehydrogenase: tdh (P9989_10780).
Acetate <=> Acetyl adenylate. ATP + Acetate <=> Diphosphate + Acetyl adenylate (R00316, EC 6.2.1.1). Catalysed by acetyl-CoA synthetase: acsA, P9989_05435, P9989_11250.
Acetyl adenylate <=> Acetyl-CoA. Acetyl adenylate + CoA <=> AMP + Acetyl-CoA (R00236, EC 6.2.1.1). Catalysed by acetyl-CoA synthetase: acsA, P9989_05435, P9989_11250.
Acetaldehyde <=> Acetate. Acetaldehyde + NAD+ + H2O <=> Acetate + NADH + H+ (R00710, EC 1.2.1.3). Catalysed by aldehyde dehydrogenase (NAD+): P9989_04310, P9989_17995, P9989_18985, P9989_20790.
Acetaldehyde <=> Acetate. Acetaldehyde + NADP+ + H2O <=> Acetate + NADPH + H+ (R00711, EC 1.2.1.-). Catalysed by aldehyde dehydrogenase: P9989_20010.
Methylphosphonate <=> alpha-D-Ribose 1-methylphosphonate 5-triphosphate. ATP + Methylphosphonate <=> alpha-D-Ribose 1-methylphosphonate 5-triphosphate + Adenine (R10185, EC 2.7.8.37). Catalysed by alpha-D-ribose 1-methylphosphonate 5-triphosphate synthase subunit PhnL: phnL (P9989_08550); alpha-D-ribose 1-methylphosphonate 5-triphosphate synthase subunit PhnI: P9989_08530; alpha-D-ribose 1-methylphosphonate 5-triphosphate synthase subunit PhnH: phnH (P9989_08525); alpha-D-ribose 1-methylphosphonate 5-triphosphate synthase subunit PhnG: phnG (P9989_08520).
alpha-D-Ribose 1-methylphosphonate 5-triphosphate <=> alpha-D-Ribose 1-methylphosphonate 5-phosphate. alpha-D-Ribose 1-methylphosphonate 5-triphosphate + H2O <=> alpha-D-Ribose 1-methylphosphonate 5-phosphate + Diphosphate (R10186, EC 3.6.1.63). Catalysed by alpha-D-ribose 1-methylphosphonate 5-triphosphate diphosphatase: phnM (P9989_08545).
alpha-D-Ribose 1-methylphosphonate 5-phosphate <=> alpha-D-Ribose 1,2-cyclic phosphate 5-phosphate. alpha-D-Ribose 1-methylphosphonate 5-phosphate + S-Adenosyl-L-methionine + Reduced acceptor <=> alpha-D-Ribose 1,2-cyclic phosphate 5-phosphate + Methane + L-Methionine + 5'-Deoxyadenosine + Acceptor (R10204, EC 4.7.1.1). Catalysed by alpha-D-ribose 1-methylphosphonate 5-phosphate C-P lyase: P9989_08535.
(S)-Lactate <=> (R)-Lactate (R01450, EC 5.1.2.1). Catalysed by lactate racemase: larA (P9989_17280).
Methylglyoxal <=> Pyruvate. Methylglyoxal + NAD+ + H2O <=> Pyruvate + NADH + H+ (R00203, EC 1.2.1.22). Catalysed by lactaldehyde dehydrogenase / glycolaldehyde dehydrogenase: aldA.
Pyruvate <=> (R)-Lactate. (R)-Lactate + 2 Ferricytochrome c <=> Pyruvate + 2 Ferrocytochrome c + 2 H+ (R00197, EC 1.1.2.4). Catalysed by D-lactate dehydrogenase (cytochrome): P9989_04375.
Pyruvate <=> Acetyl phosphate. Pyruvate + Orthophosphate + Oxygen <=> Acetyl phosphate + Hydrogen peroxide + CO2 (R00207, EC 1.2.3.3). Catalysed by pyruvate oxidase: P9989_09575.
Acetyl phosphate <=> Acetate. Acetyl phosphate + H2O <=> Acetate + Orthophosphate (R00317, EC 3.6.1.7). Catalysed by acylphosphatase: P9989_11465.
Pyruvate <=> Acetyl-CoA. Pyruvate + CoA + NAD+ <=> Acetyl-CoA + CO2 + NADH + H+ (R00209, EC 1.2.1.104). Catalysed by pyruvate dehydrogenase E1 component subunit alpha: pdhA (P9989_09605); pyruvate dehydrogenase E1 component subunit beta: P9989_09610; dihydrolipoyl dehydrogenase: P9989_03250, lpdA; pyruvate dehydrogenase E2 component (dihydrolipoyllysine-residue acetyltransferase): P9989_03245, P9989_09615.
Pyruvate <=> L-Cysteine. L-Cysteine + H2O <=> Hydrogen sulfide + Pyruvate + Ammonia (R00782, EC 4.4.1.1, 4.4.1.13). Catalysed by cysteine-S-conjugate beta-lyase: P9989_03165; cysteine-S-conjugate beta-lyase: P9989_14460; cystathionine gamma-lyase / homocysteine desulfhydrase: P9989_05815.
L-Cystine <=> Thiocysteine. L-Cystine + H2O <=> Pyruvate + Ammonia + Thiocysteine (R02408, EC 4.4.1.1, 4.4.1.13). Catalysed by cysteine-S-conjugate beta-lyase: P9989_03165; cysteine-S-conjugate beta-lyase: P9989_14460; cystathionine gamma-lyase / homocysteine desulfhydrase: P9989_05815.
L-Cysteate <=> 3-Sulfopyruvate. L-Cysteate + 2-Oxoglutarate <=> 3-Sulfopyruvate + L-Glutamate (R02433, EC 2.6.1.1). Catalysed by aspartate aminotransferase: P9989_11700.
Pyruvate <=> D-Alanine. D-Alanine + 2-Oxoglutarate <=> Pyruvate + D-Glutamate (R01148, EC 2.6.1.21). Catalysed by D-alanine transaminase: dat.
D-Alanine <=> D-Alanyl-D-alanine. ATP + 2 D-Alanine <=> ADP + Orthophosphate + D-Alanyl-D-alanine (R01150, EC 6.3.2.4). Catalysed by D-alanine-D-alanine ligase: P9989_11975.
Pyruvate <=> D-Alanine. D-Amino acid + Pyruvate <=> 2-Oxo acid + D-Alanine (R01344, EC 2.6.1.21). Catalysed by D-alanine transaminase: dat.
Pyruvate <=> Mercaptopyruvate. Mercaptopyruvate + Thioredoxin <=> Hydrogen sulfide + Pyruvate + Thioredoxin disulfide (R03105, EC 2.8.1.2). Catalysed by thiosulfate/3-mercaptopyruvate sulfurtransferase: P9989_08365.
3-Sulfinylpyruvate <=> 3-Sulfino-L-alanine. 3-Sulfino-L-alanine + 2-Oxoglutarate <=> 3-Sulfinylpyruvate + L-Glutamate (R02619, EC 2.6.1.1). Catalysed by aspartate aminotransferase: P9989_11700.
L-Cysteine + [Enzyme]-cysteine <=> [Enzyme]-S-sulfanylcysteine. [Enzyme]-cysteine + L-Cysteine <=> [Enzyme]-S-sulfanylcysteine + L-Alanine (R07460, EC 2.8.1.7). Catalysed by cysteine desulfurase: P9989_13195, P9989_14055, P9989_16150.
Sulfoacetaldehyde <=> Acetyl phosphate. Sulfoacetaldehyde + Orthophosphate <=> Acetyl phosphate + Sulfite (R05651, EC 2.3.3.15). Catalysed by sulfoacetaldehyde acetyltransferase: xsc (P9989_17470).
Taurine <=> Sulfoacetaldehyde. Taurine + Pyruvate <=> Sulfoacetaldehyde + L-Alanine (R05652, EC 2.6.1.77). Catalysed by taurine-pyruvate aminotransferase: P9989_04280, P9989_17480.
Mercaptopyruvate <=> L-Cysteine. L-Cysteine + 2-Oxoglutarate <=> Mercaptopyruvate + Glutamate (R00896, EC 2.6.1.1). Catalysed by aspartate aminotransferase: P9989_11700.
Phosphoenolpyruvate <=> Pyruvate. Nucleoside triphosphate + Pyruvate <=> NDP + Phosphoenolpyruvate (R02320, EC 2.7.1.40). Catalysed by pyruvate kinase: pyk.
Oxaloacetate <=> L-Aspartate. L-Aspartate + H2O + Oxygen <=> Oxaloacetate + Ammonia + Hydrogen peroxide (R00357, EC 1.4.3.16). Catalysed by L-aspartate oxidase: nadB.
L-Threonine O-3-phosphate <=> D-1-Aminopropan-2-ol O-phosphate. L-Threonine O-3-phosphate <=> D-1-Aminopropan-2-ol O-phosphate + CO2 (R06530, EC 4.1.1.81). Catalysed by threonine-phosphate decarboxylase: P9989_20760.
Glyoxylate <=> Glycolate. Glycolate + NAD+ <=> Glyoxylate + NADH + H+ (R00717, EC 1.1.1.26). Catalysed by glyoxylate reductase: P9989_14545.
2-Oxoglutarate <=> Succinyl-CoA. 2-Oxoglutarate + CoA + NAD+ <=> Succinyl-CoA + CO2 + NADH + H+ (R08549, EC 1.2.1.105). Catalysed by 2-oxoglutarate dehydrogenase E1 component: P9989_06245; dihydrolipoyl dehydrogenase: P9989_03250, lpdA; 2-oxoglutarate dehydrogenase E2 component (dihydrolipoamide succinyltransferase): odhB.
D-Glutamate <=> D-Glutamine. D-Glutamine + H2O <=> D-Glutamate + Ammonia (R01579, EC 3.5.1.2). Catalysed by glutaminase: glsA; phosphoribosylformylglycinamidine synthase subunit PurQ / glutaminase: purQ.
(3S)-Citramalyl-CoA <=> Itaconyl-CoA. (3S)-Citramalyl-CoA <=> Itaconyl-CoA + H2O (R02491, EC 4.2.1.56). Catalysed by itaconyl-CoA hydratase: P9989_10925.
(3S)-Citramalyl-CoA <=> (S)-2-Methylmalate. Succinyl-CoA + (S)-2-Methylmalate <=> Succinate + (3S)-Citramalyl-CoA (R03154, EC 2.8.3.22). Catalysed by itaconate CoA-transferase: P9989_10920.
5'-Methylthioadenosine <=> 5'-S-Methyl-5'-thioinosine. 5'-Methylthioadenosine + H2O <=> 5'-S-Methyl-5'-thioinosine + Ammonia (R09660, EC 3.5.4.31). Catalysed by 5-methylthioadenosine/S-adenosylhomocysteine deaminase: P9989_18205.
5'-S-Methyl-5'-thioinosine <=> S-Methyl-5-thio-D-ribose 1-phosphate. 5'-S-Methyl-5'-thioinosine + Orthophosphate <=> Hypoxanthine + S-Methyl-5-thio-D-ribose 1-phosphate (R09668, EC 2.4.2.44). Catalysed by 5'-methylthioinosine phosphorylase: P9989_18210.
2-Hydroxy-6-oxoocta-2,4,7-trienoate <=> 3-Vinylcatechol. 3-Vinylcatechol + Oxygen <=> 2-Hydroxy-6-oxoocta-2,4,7-trienoate (R05404, EC 1.13.11.2). Catalysed by catechol 2,3-dioxygenase: P9989_01050.
2-Methylpropanoyl-CoA <=> 2-Methylprop-2-enoyl-CoA. 2-Methylpropanoyl-CoA + Acceptor <=> 2-Methylprop-2-enoyl-CoA + Reduced acceptor (R02661, EC 1.3.8.1, 1.3.8.7). Catalysed by butyryl-CoA dehydrogenase: P9989_18870; acyl-CoA dehydrogenase: P9989_10895, P9989_16745, P9989_16765.
2-Methylprop-2-enoyl-CoA <=> (S)-3-Hydroxyisobutyryl-CoA. 2-Methylprop-2-enoyl-CoA + H2O <=> (S)-3-Hydroxyisobutyryl-CoA (R04224, EC 4.2.1.17). Catalysed by enoyl-CoA hydratase: P9989_18005.
(S)-Methylmalonate semialdehyde <=> Propanoyl-CoA. (S)-Methylmalonate semialdehyde + CoA + NAD+ <=> Propanoyl-CoA + CO2 + NADH + H+ (R00935, EC 1.2.1.27). Catalysed by malonate-semialdehyde dehydrogenase (acetylating) / methylmalonate-semialdehyde dehydrogenase: P9989_04315, P9989_16955.
(S)-Methylmalonate semialdehyde <=> Methylmalonate. (S)-Methylmalonate semialdehyde + NAD+ + H2O <=> Methylmalonate + NADH + H+ (R03869, EC 1.2.1.3). Catalysed by aldehyde dehydrogenase (NAD+): P9989_04310, P9989_17995, P9989_18985, P9989_20790.
2-Methylpropanoyl-CoA <=> [Dihydrolipoyllysine-residue (2-methylpropanoyl)transferase] S-(2-methylpropanoyl)dihydrolipoyllysine. 2-Methylpropanoyl-CoA + Enzyme N6-(dihydrolipoyl)lysine <=> CoA + [Dihydrolipoyllysine-residue (2-methylpropanoyl)transferase] S-(2-methylpropanoyl)dihydrolipoyllysine (R02662, EC 2.3.1.168). Catalysed by 2-oxoisovalerate dehydrogenase E2 component (dihydrolipoyl transacylase): P9989_12345.
D-Phenylalanine <=> Phenylpyruvate. D-Phenylalanine + 2-Oxoglutarate <=> Phenylpyruvate + D-Glutamate (R01582, EC 2.6.1.21). Catalysed by D-alanine transaminase: dat.
2-Phenylacetamide <=> Phenylacetic acid. 2-Phenylacetamide + H2O <=> Phenylacetic acid + Ammonia (R02540, EC 3.5.1.4). Catalysed by amidase: P9989_15960.
4-Hydroxyphenylacetate <=> 3,4-Dihydroxyphenylacetate. 4-Hydroxyphenylacetate + Oxygen + NADH + H+ <=> 3,4-Dihydroxyphenylacetate + NAD+ + H2O (R02698, EC 1.14.14.9). Catalysed by 4-hydroxyphenylacetate 3-monooxygenase: P9989_02560, hpaB (P9989_02620), hpaB (P9989_15065); FAD reductase [NAD(P)H]: P9989_01650, P9989_02080.
Mandelonitrile <=> Prunasin. Prunasin + H2O <=> Mandelonitrile + D-Glucose (R02558, EC 3.2.1.21). Catalysed by beta-glucosidase: bglX (P9989_16510).
Prunasin <=> Amygdalin. Prunasin + D-Glucose <=> Amygdalin + H2O (R02985, EC 3.2.1.21). Catalysed by beta-glucosidase: bglX.
Isoquercitrin <=> Rutin. Rutin + H2O <=> Isoquercitrin + beta-L-Rhamnose (R13063, EC 3.2.1.40). Catalysed by alpha-L-rhamnosidase: P9989_02685.
Quercetin <=> Isoquercitrin. Isoquercitrin + H2O <=> Quercetin + beta-D-Glucose (R13065, EC 3.2.1.21). Catalysed by beta-glucosidase: bglX.
Itaconate <=> Itaconyl-CoA. ATP + Itaconate + CoA <=> ADP + Orthophosphate + Itaconyl-CoA (R02404, EC 6.2.1.5). Catalysed by succinyl-CoA synthetase alpha subunit: sucD; succinyl-CoA synthetase beta subunit: sucC.
Itaconate <=> Itaconyl-CoA. Succinyl-CoA + Itaconate <=> Succinate + Itaconyl-CoA (R02407, EC 2.8.3.-). Catalysed by itaconate CoA-transferase: P9989_10920.
Glycerone phosphate <=> Methylglyoxal. Glycerone phosphate <=> Methylglyoxal + Orthophosphate (R01016, EC 4.2.3.3). Catalysed by methylglyoxal synthase: mgsA (P9989_11750).
D-Ribulose 5-phosphate <=> D-Ribitol 5-phosphate. D-Ribitol 5-phosphate + NADP+ <=> D-Ribulose 5-phosphate + NADPH + H+ (R01525, EC 1.1.1.405). Catalysed by ribitol-5-phosphate 2-dehydrogenase (NADP+): P9989_17850.
D-Ribulose 5-phosphate <=> D-Ribulose. ATP + D-Ribulose <=> ADP + D-Ribulose 5-phosphate (R01526, EC 2.7.1.16). Catalysed by L-ribulokinase: P9989_17855.
GTP <=> Guanosine 3'-diphosphate 5'-triphosphate. ATP + GTP <=> AMP + Guanosine 3'-diphosphate 5'-triphosphate (R00429, EC 2.7.6.5). Catalysed by GTP diphosphokinase / guanosine-3',5'-bis(diphosphate) 3'-diphosphatase: P9989_13240; GTP pyrophosphokinase: P9989_07400.
Guanosine 3',5'-bis(diphosphate) <=> GDP. Guanosine 3',5'-bis(diphosphate) + H2O <=> GDP + Diphosphate (R00336, EC 3.1.7.2). Catalysed by GTP diphosphokinase / guanosine-3',5'-bis(diphosphate) 3'-diphosphatase: P9989_13240.
GDP <=> GTP. GTP + Pyruvate <=> GDP + Phosphoenolpyruvate (R00430, EC 2.7.1.40). Catalysed by pyruvate kinase: pyk.
Guanosine <=> Guanine. Guanosine + H2O <=> Guanine + D-Ribose (R01677, EC 3.2.2.1). Catalysed by purine nucleosidase: P9989_02720, P9989_08710, P9989_11320.
Guanine <=> GMP. GMP + Diphosphate <=> Guanine + 5-Phospho-alpha-D-ribose 1-diphosphate (R01229, EC 2.4.2.22, 2.4.2.8). Catalysed by hypoxanthine phosphoribosyltransferase: hpt (P9989_00575); xanthine phosphoribosyltransferase: P9989_03555.
Xanthosine <=> Xanthine. Xanthosine + H2O <=> Xanthine + D-Ribose (R02143, EC 3.2.2.1). Catalysed by purine nucleosidase: P9989_02720, P9989_08710, P9989_11320.
Xanthine <=> Xanthosine 5'-phosphate. Xanthosine 5'-phosphate + Diphosphate <=> Xanthine + 5-Phospho-alpha-D-ribose 1-diphosphate (R02142, EC 2.4.2.22, 2.4.2.8). Catalysed by hypoxanthine phosphoribosyltransferase: hpt; xanthine phosphoribosyltransferase: P9989_03555.
Xanthosine <=> Xanthine. Xanthosine + Orthophosphate <=> Xanthine + alpha-D-Ribose 1-phosphate (R02297, EC 2.4.2.1). Catalysed by purine-nucleoside phosphorylase: P9989_12190; purine-nucleoside phosphorylase: deoD.
dGTP <=> dGMP. dGTP + H2O <=> dGMP + Diphosphate (R01855, EC 3.6.1.-). Catalysed by XTP/dITP diphosphohydrolase: P9989_13630.
Deoxyguanosine <=> dGMP. ATP + Deoxyguanosine <=> ADP + dGMP (R01967, EC 2.7.1.113). Catalysed by deoxyguanosine kinase: P9989_00075.
Deoxyguanosine <=> Guanine. Deoxyguanosine + Orthophosphate <=> Guanine + 2-Deoxy-D-ribose 1-phosphate (R01969, EC 2.4.2.1). Catalysed by purine-nucleoside phosphorylase: P9989_12190; purine-nucleoside phosphorylase: deoD.
Dihydrofolate <=> Folate. Dihydrofolate + NAD+ <=> Folate + NADH + H+ (R02235, EC 1.5.1.3). Catalysed by dihydrofolate reductase: P9989_11550.
Folate <=> Tetrahydrofolate. Tetrahydrofolate + 2 NAD+ <=> Folate + 2 NADH + 2 H+ (R00937, EC 1.5.1.3). Catalysed by dihydrofolate reductase: P9989_11550.
Tetrahydrofolate <=> 10-Formyltetrahydrofolate. 10-Formyltetrahydrofolate + H2O <=> Formate + Tetrahydrofolate (R00944, EC 3.5.1.10). Catalysed by formyltetrahydrofolate deformylase: purU (P9989_20695).
Folinic acid <=> 5,10-Methenyltetrahydrofolate. ATP + Folinic acid + H+ <=> ADP + Orthophosphate + 5,10-Methenyltetrahydrofolate (R02301, EC 6.3.3.2). Catalysed by 5-formyltetrahydrofolate cyclo-ligase: P9989_12685.
Tetrahydrofolate <=> 10-Formyltetrahydrofolate. L-Methionyl-tRNA + 10-Formyltetrahydrofolate <=> Tetrahydrofolate + N-Formylmethionyl-tRNA (R03940, EC 2.1.2.9). Catalysed by methionyl-tRNA formyltransferase: fmt (P9989_10150).
Tetrahydrofolate <=> 5,10-Methenyltetrahydrofolate. 5'-Phosphoribosylglycinamide + 5,10-Methenyltetrahydrofolate + H2O <=> 5'-Phosphoribosyl-N-formylglycinamide + Tetrahydrofolate (R04326, EC 2.1.2.2). Catalysed by phosphoribosylglycinamide formyltransferase 1: purN.
Folate <=> Tetrahydrofolate. Tetrahydrofolate + 2 NADP+ <=> Folate + 2 NADPH + 2 H+ (R00940, EC 1.5.1.3). Catalysed by dihydrofolate reductase: P9989_11550.
Dihydrofolate <=> Folate. Dihydrofolate + NADP+ <=> Folate + NADPH + H+ (R02236, EC 1.5.1.3). Catalysed by dihydrofolate reductase: P9989_11550.
L-Methionine <=> Methanethiol. O-Acetyl-L-homoserine + Methanethiol <=> L-Methionine + Acetate (R00651, EC 2.5.1.49). Catalysed by O-acetylhomoserine (thiol)-lyase: P9989_01855.
Hydrogen sulfide <=> Thiosulfate. Thiosulfate + Menaquinol <=> Sulfite + Hydrogen sulfide + Menaquinone (R10149, EC 1.8.5.5). Catalysed by thiosulfate reductase / polysulfide reductase chain A: P9989_19450.
Thiosulfate <=> Sulfite. Thiosulfate + Cyanide ion <=> Sulfite + Thiocyanate (R01931, EC 2.8.1.1). Catalysed by thiosulfate/3-mercaptopyruvate sulfurtransferase: P9989_08365.
Adenosine <=> Adenine. Adenosine + H2O <=> Adenine + D-Ribose (R01245, EC 3.2.2.1). Catalysed by purine nucleosidase: P9989_02720, P9989_08710, P9989_11320.
Adenosine <=> Adenine. Adenosine + Orthophosphate <=> Adenine + alpha-D-Ribose 1-phosphate (R01561, EC 2.4.2.1). Catalysed by purine-nucleoside phosphorylase: P9989_12190; purine-nucleoside phosphorylase: deoD; purine-nucleoside/S-methyl-5'-thioadenosine phosphorylase / adenosine deaminase: pgeF.
AMP <=> Adenine. AMP + Diphosphate <=> Adenine + 5-Phospho-alpha-D-ribose 1-diphosphate (R00190, EC 2.4.2.7). Catalysed by adenine phosphoribosyltransferase: P9989_13245.
dATP <=> dADP. dATP + Pyruvate <=> dADP + Phosphoenolpyruvate (R01138, EC 2.7.1.40). Catalysed by pyruvate kinase: pyk.
dADP <=> dAMP. ATP + dAMP <=> ADP + dADP (R01547, EC 2.7.4.3). Catalysed by adenylate kinase: P9989_00970.
Deoxyadenosine <=> Adenine. Deoxyadenosine + Orthophosphate <=> Adenine + 2-Deoxy-D-ribose 1-phosphate (R02557, EC 2.4.2.1). Catalysed by purine-nucleoside phosphorylase: P9989_12190; purine-nucleoside phosphorylase: deoD.
dAMP <=> Deoxyadenosine. ATP + Deoxyadenosine <=> ADP + dAMP (R02089, EC 2.7.1.76). Catalysed by deoxyadenosine/deoxycytidine kinase: P9989_00070.
Dimethyl sulfone <=> Methanesulfonic acid. Dimethyl sulfone + 2 Reduced FMN + 2 Oxygen <=> Methanesulfonic acid + Formaldehyde + 2 FMN + 2 H2O (R10203, EC 1.14.14.35). Catalysed by dimethylsulfone monooxygenase: sfnG (P9989_01645).
Methanesulfonic acid <=> Sulfite. Methanesulfonic acid + Reduced FMN + Oxygen <=> FMN + Sulfite + H2O + Formaldehyde (R10206, EC 1.14.14.34, 1.14.14.5). Catalysed by FMN reductase: ssuE (P9989_04985).
L-Methionine <=> L-Methionine S-oxide. L-Methionine + Thioredoxin disulfide + H2O <=> L-Methionine S-oxide + Thioredoxin (R02025, EC 1.8.4.14). Catalysed by L-methionine (R)-S-oxide reductase: P9989_14075.
Cob(I)yrinate a,c diamide <=> Adenosyl cobyrinate a,c diamide. Cob(I)yrinate a,c diamide + ATP <=> Adenosyl cobyrinate a,c diamide + Triphosphate (R05220, EC 2.5.1.17). Catalysed by cob(I)alamin adenosyltransferase: P9989_05970, P9989_20730.
1-(5'-Phosphoribosyl)-5-amino-4-imidazolecarboxamide <=> 5-Amino-4-imidazolecarboxyamide. 1-(5'-Phosphoribosyl)-5-amino-4-imidazolecarboxamide + Diphosphate <=> 5-Amino-4-imidazolecarboxyamide + 5-Phospho-alpha-D-ribose 1-diphosphate (R04378, EC 2.4.2.7). Catalysed by adenine phosphoribosyltransferase: P9989_13245.
Inosine <=> Hypoxanthine. Inosine + H2O <=> Hypoxanthine + D-Ribose (R01770, EC 3.2.2.1). Catalysed by purine nucleosidase: P9989_02720, P9989_08710, P9989_11320.
Hypoxanthine <=> Adenine. Adenine + H2O <=> Hypoxanthine + Ammonia (R01244, EC 3.5.4.2). Catalysed by adenine deaminase: ade (P9989_01455), P9989_03040.
Hypoxanthine <=> Deoxyinosine. Deoxyinosine + Orthophosphate <=> Hypoxanthine + 2-Deoxy-D-ribose 1-phosphate (R02748, EC 2.4.2.1). Catalysed by purine-nucleoside phosphorylase: P9989_12190; purine-nucleoside phosphorylase: deoD.
IMP <=> Hypoxanthine. IMP + Diphosphate <=> Hypoxanthine + 5-Phospho-alpha-D-ribose 1-diphosphate (R01132, EC 2.4.2.8). Catalysed by hypoxanthine phosphoribosyltransferase: hpt.
IMP <=> GMP. IMP + Ammonia + NADP+ <=> GMP + NADPH + H+ (R01134, EC 1.7.1.7). Catalysed by GMP reductase: guaC (P9989_06550).
Dimethylallyl diphosphate <=> tRNA containing 6-isopentenyladenosine. Dimethylallyl diphosphate + tRNA adenine <=> Diphosphate + tRNA containing 6-isopentenyladenosine (R01122, EC 2.5.1.75). Catalysed by tRNA dimethylallyltransferase: miaA (P9989_11040).
3-Methyl-2-oxobutanoic acid <=> L-Valine. L-Valine + H2O + NAD+ <=> 3-Methyl-2-oxobutanoic acid + Ammonia + NADH + H+ (R01434, EC 1.4.1.9). Catalysed by leucine dehydrogenase: bcd (P9989_12370).
3-Methyl-2-oxobutanoic acid <=> [Dihydrolipoyllysine-residue (2-methylpropanoyl)transferase] S-(2-methylpropanoyl)dihydrolipoyllysine. 3-Methyl-2-oxobutanoic acid + Enzyme N6-(lipoyl)lysine <=> [Dihydrolipoyllysine-residue (2-methylpropanoyl)transferase] S-(2-methylpropanoyl)dihydrolipoyllysine + CO2 (R01701, EC 1.2.4.4). Catalysed by 2-oxoisovalerate dehydrogenase E1 component subunit alpha: pdhA, P9989_12355; 2-oxoisovalerate dehydrogenase E1 component subunit beta: P9989_03240, P9989_12350.
2-Oxobutanoate <=> 2-(alpha-Hydroxypropyl)thiamine diphosphate. 2-Oxobutanoate + Thiamin diphosphate <=> 2-(alpha-Hydroxypropyl)thiamine diphosphate + CO2 (R10996, EC 1.2.4.4). Catalysed by 2-oxoisovalerate dehydrogenase E1 component subunit alpha: pdhA, P9989_12355; 2-oxoisovalerate dehydrogenase E1 component subunit beta: P9989_03240, P9989_12350.
2-(alpha-Hydroxypropyl)thiamine diphosphate <=> Enzyme N6-(S-propyldihydrolipoyl)lysine. 2-(alpha-Hydroxypropyl)thiamine diphosphate + Enzyme N6-(lipoyl)lysine <=> Enzyme N6-(S-propyldihydrolipoyl)lysine + Thiamin diphosphate (R10997, EC 1.2.4.4). Catalysed by 2-oxoisovalerate dehydrogenase E1 component subunit alpha: pdhA, P9989_12355; 2-oxoisovalerate dehydrogenase E1 component subunit beta: P9989_03240, P9989_12350.
(S)-3-Methyl-2-oxopentanoic acid <=> L-Isoleucine. L-Isoleucine + NAD+ + H2O <=> (S)-3-Methyl-2-oxopentanoic acid + Ammonia + NADH + H+ (R02196, EC 1.4.1.9). Catalysed by leucine dehydrogenase: bcd.
(S)-3-Methyl-2-oxopentanoic acid <=> [Dihydrolipoyllysine-residue (2-methylpropanoyl)transferase] S-(2-methylbutanoyl)dihydrolipoyllysine. (S)-3-Methyl-2-oxopentanoic acid + Enzyme N6-(lipoyl)lysine <=> [Dihydrolipoyllysine-residue (2-methylpropanoyl)transferase] S-(2-methylbutanoyl)dihydrolipoyllysine + CO2 (R04225, EC 1.2.4.4). Catalysed by 2-oxoisovalerate dehydrogenase E1 component subunit alpha: pdhA, P9989_12355; 2-oxoisovalerate dehydrogenase E1 component subunit beta: P9989_03240, P9989_12350.
(S)-2-Methylbutanoyl-CoA <=> [Dihydrolipoyllysine-residue (2-methylpropanoyl)transferase] S-(2-methylbutanoyl)dihydrolipoyllysine. (S)-2-Methylbutanoyl-CoA + Enzyme N6-(dihydrolipoyl)lysine <=> CoA + [Dihydrolipoyllysine-residue (2-methylpropanoyl)transferase] S-(2-methylbutanoyl)dihydrolipoyllysine (R03174, EC 2.3.1.168). Catalysed by 2-oxoisovalerate dehydrogenase E2 component (dihydrolipoyl transacylase): P9989_12345.
D-Fructose <=> D-Fructose 6-phosphate. ATP + D-Fructose <=> ADP + D-Fructose 6-phosphate (R00760, EC 2.7.1.4). Catalysed by fructokinase: P9989_16540.
D-Fructose 1-phosphate <=> Glycerone phosphate. D-Fructose 1-phosphate <=> Glycerone phosphate + D-Glyceraldehyde (R02568, EC 4.1.2.13). Catalysed by fructose-bisphosphate aldolase, class I: P9989_02770; fructose-bisphosphate aldolase, class II: P9989_10820, fba.
D-Fructose 1-phosphate <=> D-Fructose 1,6-bisphosphate. ATP + D-Fructose 1-phosphate <=> ADP + D-Fructose 1,6-bisphosphate (R13203, EC 2.7.1.56). Catalysed by 1-phosphofructokinase: pfkB (P9989_15200).
D-Mannose <=> D-Mannose 6-phosphate. Protein N(pi)-phospho-L-histidine + D-Mannose <=> Protein histidine + D-Mannose 6-phosphate (R02630, EC 2.7.1.191). Catalysed by mannose PTS system EIIBCA component: P9989_17125.
D-Fructose <=> D-Fructose 1-phosphate. Protein N(pi)-phospho-L-histidine + D-Fructose <=> Protein histidine + D-Fructose 1-phosphate (R03232, EC 2.7.1.202). Catalysed by fructose PTS system EIIBC or EIIC component: P9989_15205.
beta-D-Glucose <=> beta-D-Glucose 6-phosphate. ATP + beta-D-Glucose <=> ADP + beta-D-Glucose 6-phosphate (R01600, EC 2.7.1.2). Catalysed by glucokinase: P9989_12665, P9989_16800.
alpha-D-Glucose 6-phosphate <=> alpha-D-Glucose. Protein N(pi)-phospho-L-histidine + D-Glucose <=> Protein histidine + alpha-D-Glucose 6-phosphate (R02738, EC 2.7.1.199). Catalysed by sugar PTS system EIIA component: P9989_14410, P9989_19710, P9989_19960; glucose PTS system EIICBA or EIICB component: ptsG (P9989_05870).
CTP <=> CMP. CTP + H2O <=> CMP + Diphosphate (R00515, EC 3.6.1.-). Catalysed by nucleoside triphosphate pyrophosphatase: P9989_13430.
Cytidine <=> Uridine. Cytidine + H2O <=> Uridine + Ammonia (R01878, EC 3.5.4.5). Catalysed by cytidine deaminase: P9989_08865, cdd (P9989_11660).
Cytidine <=> Cytosine. Cytidine + Orthophosphate <=> Cytosine + alpha-D-Ribose 1-phosphate (R02296, EC 2.4.2.2). Catalysed by pyrimidine-nucleoside phosphorylase: P9989_12185.
CMP <=> Cytidine. ATP + Cytidine <=> ADP + CMP (R00513, EC 2.7.1.48). Catalysed by uridine kinase: udk (P9989_13130).
CMP <=> Cytidine. UTP + Cytidine <=> UDP + CMP (R00516). Catalysed by uridine kinase: udk.
CMP <=> Cytidine. GTP + Cytidine <=> GDP + CMP (R00517, EC 2.7.1.48). Catalysed by uridine kinase: udk.
CMP <=> Cytidine. dATP + Cytidine <=> dADP + CMP (R01548). Catalysed by uridine kinase: udk.
CMP <=> Cytidine. dGTP + Cytidine <=> dGDP + CMP (R02091). Catalysed by uridine kinase: udk.
CMP <=> Cytidine. dCTP + Cytidine <=> dCDP + CMP (R02371). Catalysed by uridine kinase: udk.
CMP <=> Cytidine. dUTP + Cytidine <=> dUDP + CMP (R02372). Catalysed by uridine kinase: udk.
CDP <=> CMP. ATP + CMP <=> ADP + CDP (R00512, EC 2.7.4.25). Catalysed by CMP/dCMP kinase: cmk (P9989_11935).
dUDP <=> dUMP. ATP + dUMP <=> ADP + dUDP (R02098, EC 2.7.4.9). Catalysed by dTMP kinase: tmk.
dUMP <=> dCMP. dCMP + H2O <=> dUMP + Ammonia (R01663, EC 3.5.4.12). Catalysed by dCMP deaminase: P9989_13015.
Glutaryl-CoA <=> Glutaconyl-1-CoA. Glutaryl-CoA + Acceptor <=> Glutaconyl-1-CoA + Reduced acceptor (R05579, EC 1.3.99.32). Catalysed by glutaryl-CoA dehydrogenase (non-decarboxylating): P9989_16665.
D-Lysine <=> 6-Amino-2-oxohexanoate. D-Lysine + 2-Oxo acid <=> 6-Amino-2-oxohexanoate + D-Amino acid (R02851, EC 2.6.1.21). Catalysed by D-alanine transaminase: dat.
D-Serine <=> Pyruvate. D-Serine <=> Pyruvate + Ammonia (R00221, EC 4.3.1.18). Catalysed by D-serine dehydratase: P9989_16350.
L-Serine <=> Dehydroalanine. L-Serine <=> Dehydroalanine + H2O (R00590, EC 4.3.1.17). Catalysed by L-serine dehydratase: sdaAB, sdaAA.
L-Serine <=> 5,10-Methylenetetrahydromethanopterin. L-Serine + 5,6,7,8-Tetrahydromethanopterin <=> 5,10-Methylenetetrahydromethanopterin + Glycine + H2O (R09099, EC 2.1.2.1). Catalysed by glycine hydroxymethyltransferase: glyA.
Chitobiose <=> N-Acetyl-D-glucosamine. Chitobiose + H2O <=> 2 N-Acetyl-D-glucosamine (R00022, EC 3.2.1.52). Catalysed by beta-N-acetylhexosaminidase: P9989_01060.
Uroporphyrinogen I <=> Coproporphyrinogen I. Uroporphyrinogen I <=> Coproporphyrinogen I + 4 CO2 (R04972, EC 4.1.1.37). Catalysed by uroporphyrinogen decarboxylase: hemE.
Heme <=> Heme O. Heme + H2O + trans,trans-Farnesyl diphosphate <=> Heme O + Diphosphate (R07411, EC 2.5.1.141). Catalysed by heme o synthase: cyoE (P9989_01265), cyoE (P9989_09725).
Heme O <=> Heme A. Heme O + H2O + 2 Acceptor <=> Heme A + 2 Reduced acceptor (R07412, EC 1.17.99.9). Catalysed by heme a synthase: P9989_15450.
Hydroxyproline <=> L-1-Pyrroline-3-hydroxy-5-carboxylate. Hydroxyproline + NAD+ <=> L-1-Pyrroline-3-hydroxy-5-carboxylate + NADH + H+ (R03291, EC 1.5.1.2). Catalysed by pyrroline-5-carboxylate reductase: proC.
Hydroxyproline <=> L-1-Pyrroline-3-hydroxy-5-carboxylate. Hydroxyproline + NADP+ <=> L-1-Pyrroline-3-hydroxy-5-carboxylate + NADPH + H+ (R03293, EC 1.5.1.2). Catalysed by pyrroline-5-carboxylate reductase: proC.
alpha-D-Ribose 1-phosphate <=> D-Ribose 5-phosphate (R01057, EC 5.4.2.2, 5.4.2.7). Catalysed by phosphoglucomutase: P9989_15810; phosphopentomutase: deoB (P9989_12195).
UMP <=> UTP. UTP + H2O <=> UMP + Diphosphate (R00662, EC 3.6.1.-). Catalysed by nucleoside triphosphate pyrophosphatase: P9989_13430.
UMP <=> Uracil. UMP + Diphosphate <=> Uracil + 5-Phospho-alpha-D-ribose 1-diphosphate (R00966, EC 2.4.2.9). Catalysed by uracil phosphoribosyltransferase: upp (P9989_18740); pyrimidine operon attenuation protein / uracil phosphoribosyltransferase: pyrR (P9989_10030).
UMP <=> Uridine. UTP + Uridine <=> UDP + UMP (R00967). Catalysed by uridine kinase: udk.
UMP <=> Uridine. GTP + Uridine <=> GDP + UMP (R00968, EC 2.7.1.48). Catalysed by uridine kinase: udk.
UMP <=> Uridine. ITP + Uridine <=> IDP + UMP (R00970). Catalysed by uridine kinase: udk.
UMP <=> Uridine. dGTP + Uridine <=> dGDP + UMP (R01880). Catalysed by uridine kinase: udk.
UMP <=> Uridine. dTTP + Uridine <=> dTDP + UMP (R02097). Catalysed by uridine kinase: udk.
UMP <=> Uridine. dCTP + Uridine <=> dCDP + UMP (R02327). Catalysed by uridine kinase: udk.
UMP <=> Uridine. dUTP + Uridine <=> dUDP + UMP (R02332). Catalysed by uridine kinase: udk.
Thiamin diphosphate <=> Thiamin monophosphate. Thiamin diphosphate + H2O <=> Thiamin monophosphate + Orthophosphate (R00615, EC 3.6.1.-). Catalysed by ribosome biogenesis GTPase / thiamine phosphate phosphatase: rsgA.
